Valine, leucine, and isoleucine metabolism in Escherichia coli KTE65
Subsystem of AGORA2 Escherichia coli KTE65, a genome-scale metabolic model of Escherichia coli KTE65, version 2.01. It holds 32 reactions and 40 genes.

- 2 isobutyryl-CoA(4-) + O2 → 2 2-Methylprop-2-enoyl-CoA + 2 H2O in the cytosol. acyl-CoA dehydrogenase (Isobutiryl-CoA) (EC 1.3.8.1), encoded by A1U3_RS23750. MetaNetX MNXR428.
- L-leucine ⇌ (3R)-beta-Leucine in the cytosol. (2S)-alpha-Leucine 2,3-aminomutase, encoded by WP_001298341.1 or A1U3_RS12995.
- (R)-2,3-Dihydroxy-3-methylbutanoate → 3-methyl-2-oxobutanoate + H2O in the cytosol. dihydroxy-acid dehydratase (2,3-dihydroxy-3-methylbutanoate) (EC 4.2.1.9), encoded by 1182672.3.4066.peg or 1182672.3.4783.peg. MetaNetX MNXR68691.
- 3-Carboxy-3-hydroxy-4-methylpentanoate + CoA + H+ ⇌ 3-methyl-2-oxobutanoate + Acetyl-CoA + H2O in the cytosol. 3-methyl-2-oxobutanoate synthase (EC 2.3.3.13, 4.1.3.12), encoded by 1182672.3.4973.peg. MetaNetX MNXR3135.
- 2-Oxoglutarate + L-valine ⇌ 3-methyl-2-oxobutanoate + L-glutamate in the cytosol. Valine Transaminase (EC 2.6.1.42, 2.6.1.6), encoded by 1182672.3.4065_18.peg. KEGG R01214; MetaNetX MNXR96230.
- Pyruvate + L-valine ⇌ 3-methyl-2-oxobutanoate + L-alanine in the cytosol. Valine-pyruvate aminotransferase, reversible (EC 2.6.1.66), encoded by 1182672.3.3852.peg. MetaNetX MNXR5342.
- 2-Oxoglutarate + L-isoleucine ⇌ 3-methyl-2-oxopentanoate + L-glutamate in the cytosol. Isoleucine Transaminase (EC 2.6.1.42), encoded by 1182672.3.4065_18.peg. Rhea 24804; KEGG R02199; MetaNetX MNXR96228.
- 3-methyl-2-oxopentanoate + CoA + NAD+ → 2-methylbutanoyl-CoA(4-) + CO2 + NADH in the cytosol. 2-oxoisovalerate dehydrogenase (acylating; 3-methyl-2-oxopentanoate) (EC 1.2.1.25), no gene assigned. MetaNetX MNXR79602.
- 2 2-methylbutanoyl-CoA(4-) + O2 → 2 2-methylcrotonoyl-CoA(4-) + 2 H2O in the cytosol. (S)-2-methylbutanoyl-CoA:oxygen 2,3-oxidoreductase (EC 1.3.8.1), encoded by A1U3_RS23750. MetaNetX MNXR79601.
- 2-Oxoglutarate + L-leucine ⇌ 4-methyl-2-oxopentanoate + L-glutamate in the cytosol. Leucine Transaminase (EC 2.6.1.42, 2.6.1.6, 2.6.1.67), encoded by 1182672.3.4065_18.peg. Rhea 18324; KEGG R01090; MetaNetX MNXR96229.
- 4-methyl-2-oxopentanoate + CoA + NAD+ ⇌ CO2 + Isovaleryl-CoA + NADH in the cytosol. 2-oxoisovalerate dehydrogenase (acylating; 4-methyl-2-oxopentaoate) (EC 1.2.1.25), no gene assigned. MetaNetX MNXR3955.
- 3-hydroxy-2-methylpropanoate + NAD+ → 2-methyl-3-oxopropanoate + H+ + NADH in the cytosol. 3 hydroxyisobutyrate dehydrogenase (EC 1.1.1.31), encoded by A1U3_RS12645 or A1U3_RS04380. MetaNetX MNXR2960.
- D-erythro-3-Methylmalate + NAD+ → 2-Oxobutanoate + CO2 + NADH in the cytosol. (2R,3S)-3-methylmalate:NAD+ oxidoreductase, encoded by 1182672.3.4972.peg.
- 2-Oxobutanoate + Hydroxy ethyl Thiamin diphosphate ⇌ (S)-2-Aceto-2-hydroxybutanoate + Thiamine diphosphate in the cytosol. (S)-2-Aceto-2-hydroxybutanoate pyruvate-lyase (carboxylating) (EC 2.2.1.6), encoded by 1182672.3.3978_7.peg or 1182672.3.3979_6.peg or 1182672.3.4063_6.peg or 1182672.3.4064_7.peg or 1182672.3.4977_6.peg or 1182672.3.4978_7.peg. MetaNetX MNXR79679.
- (S)-2-Aceto-2-hydroxybutanoate ⇌ (R)-3-Hydroxy-3-methyl-2-oxopentanoate in the cytosol. (S)-2-Aceto-2-hydroxybutanoate isomerase (EC 1.1.1.86, 5.4.99.3), encoded by (A1U3_RS04830 or WP_001296589.1) or (A1U3_RS04830 or WP_001296589.1). MetaNetX MNXR76597.
- (R)-2,3-Dihydroxy-3-methylpentanoate + NADP+ ⇌ (R)-3-Hydroxy-3-methyl-2-oxopentanoate + H+ + NADPH in the cytosol. (R)-2,3-Dihydroxy-3-methylpentanoate:NADP+ oxidoreductase (EC 1.1.1.86), encoded by (WP_001296589.1 or A1U3_RS04830) or (WP_001296589.1 or A1U3_RS04830). MetaNetX MNXR83171.
- (S)-2-Aceto-2-hydroxybutanoate + H+ + NADPH ⇌ (R)-2,3-Dihydroxy-3-methylpentanoate + NADP+ in the cytosol. ketol-acid reductoisomerase (2-Acetolactate) (EC 1.1.1.86), encoded by 1182672.3.4069.peg.
- (R)-2,3-Dihydroxy-3-methylpentanoate → 3-methyl-2-oxopentanoate + H2O in the cytosol. Dihydroxy-acid dehydratase (2,3-dihydroxy-3-methylpentanoate) (EC 4.2.1.9), encoded by 1182672.3.4066.peg or 1182672.3.4783.peg. MetaNetX MNXR79704.
- H+ + Pyruvate + Thiamine diphosphate → CO2 + Hydroxy ethyl Thiamin diphosphate in the cytosol. pyruvatethiamin diphosphate acetaldehydetransferase (EC 2.2.1.6), encoded by ((A1U3_RS05285 or A1U3_RS00625 or A1U3_RS04860) and (A1U3_RS05290 or WP_001252744.1 or A1U3_RS0125725 or A1U3_RS00620 or A1U3_RS04855)) or A1U3_RS00435 or (WP_000751617.1 or WP_000168473.1 or WP_001387298.1). MetaNetX MNXR73600.
- (S)-2-Acetolactate + Thiamine diphosphate ⇌ Hydroxy ethyl Thiamin diphosphate + Pyruvate in the cytosol. 2-Acetolactate pyruvate-lyase (carboxylating) (EC 2.2.1.6), encoded by 1182672.3.3978_7.peg or 1182672.3.3979_6.peg or 1182672.3.4063_6.peg or 1182672.3.4064_7.peg or 1182672.3.4977_6.peg or 1182672.3.4978_7.peg. MetaNetX MNXR70454.
- H+ + 2 Pyruvate → (S)-2-Acetolactate + CO2 in the cytosol. acetolactate synthase (EC 2.2.1.6), encoded by WP_001387298.1 or WP_000168473.1 or WP_000751617.1. MetaNetX MNXR68259.
- (S)-2-Acetolactate ⇌ 2-Oxo-3-hydroxyisovalerate in the cytosol. (S)-2-Acetolactate isomerase (EC 5.4.99.3, 1.1.1.86), encoded by 1182672.3.4069.peg. MetaNetX MNXR74397.
- (R)-2,3-Dihydroxy-3-methylbutanoate + NADP+ ⇌ 2-Oxo-3-hydroxyisovalerate + H+ + NADPH in the cytosol. ketol-acid reductoisomerase (2,3-dihydroxy-3-methylbutanoate) (EC 1.1.1.86), encoded by 1182672.3.4069.peg. MetaNetX MNXR74267.
- (R)-2,3-Dihydroxy-3-methylbutanoate + NADP+ ⇌ (S)-2-Acetolactate + H+ + NADPH in the cytosol. ketol-acid reductoisomerase (2,3-dihydroxy-3-methylbutanoate) (EC 1.1.1.86), encoded by 1182672.3.4069.peg. MetaNetX MNXR69294.
- S-Acetyldihydrolipoamide + Thiamine diphosphate → Hydroxy ethyl Thiamin diphosphate + lipoamide in the cytosol. Lipoamide synthase (EC 1.2.4.1), encoded by A1U3_RS00435. MetaNetX MNXR79609.
- 3-Carboxy-2-hydroxy-4-methylpentanoate + NAD+ ⇌ 3-Carboxy-4-methyl-2-oxopentanoate + H+ + NADH in the cytosol. 3-isopropylmalate dehydrogenase (EC 1.1.1.85), encoded by 1182672.3.4972.peg. MetaNetX MNXR3132.
- 3-Carboxy-4-methyl-2-oxopentanoate + H+ → 4-methyl-2-oxopentanoate + CO2 in the cytosol. 2-Oxo-4-methyl-3-carboxypentanoate decarboxylation (EC 1.1.1.85), no gene assigned. MetaNetX MNXR3962.
- 3-Carboxy-2-hydroxy-4-methylpentanoate ⇌ 2-Isopropylmaleate + H2O in the cytosol. 3-isopropylmalate dehydratase (EC 4.2.1.33), encoded by 1182672.3.4970_16.peg or 1182672.3.4971_15.peg. MetaNetX MNXR3134.
- 2-Isopropylmaleate + H2O ⇌ 3-Carboxy-3-hydroxy-4-methylpentanoate in the cytosol. 2-isopropylmalate hydratase (EC 4.2.1.33), encoded by 1182672.3.4970_16.peg or 1182672.3.4971_15.peg. MetaNetX MNXR3133.
- 2-methylacetoacetyl-CoA(4-) + CoA → Acetyl-CoA + Propanoyl-CoA in the cytosol. 2-Methylacetyl-CoA thiolase (EC 2.3.1.16), encoded by A1U3_RS04385 or A1U3_RS12640 or WP_000438747.1 or WP_000531977.1. MetaNetX MNXR342.
- L-erythro-3-Methylmalyl-CoA ⇌ H2O + H+ + Mesaconyl-CoA in the cytosol. (2R,3S)-2-methylmalyl-CoA hydro-lyase (2-methylfumaryl-CoA-forming), encoded by A1U3_RS12645 or A1U3_RS04380 or WP_001059070.1.
- CoA + NAD+ + Propanal → H+ + NADH + Propanoyl-CoA in the cytosol. methylmalonate-semialdehyde dehydrogenase (propanol) (EC 1.2.1.27), encoded by A1U3_RS02650. MetaNetX MNXR3606.

Genes: WP_001296589.1, A1U3_RS04830, 1182672.3.4973.peg, 1182672.3.3978_7.peg, 1182672.3.3979_6.peg, 1182672.3.4063_6.peg, 1182672.3.4064_7.peg, 1182672.3.4977_6.peg, 1182672.3.4978_7.peg, WP_001387298.1, WP_000168473.1, WP_000751617.1, A1U3_RS05285, A1U3_RS00625, A1U3_RS04860, A1U3_RS05290, WP_001252744.1, A1U3_RS0125725, A1U3_RS00620, A1U3_RS04855, A1U3_RS00435, A1U3_RS23750, 1182672.3.4069.peg, WP_001298341.1, A1U3_RS12995, 1182672.3.4066.peg, 1182672.3.4783.peg, A1U3_RS12645, A1U3_RS04380, 1182672.3.4065_18.peg, 1182672.3.4972.peg, 1182672.3.4970_16.peg, 1182672.3.4971_15.peg, A1U3_RS04385, A1U3_RS12640, WP_000438747.1, WP_000531977.1, WP_001059070.1, A1U3_RS02650, 1182672.3.3852.peg